E. coli iJR904 (bioasp/meneco-pp): Cofactor and Prosthetic Group Biosynthesis
Organism: an organism or community that the file does not name
130 reactions.
The model file names no subsystems; reactions are grouped by the subsystem or pathway that their identifiers have in BiGG, VMH, KEGG or MetaCyc, so a group may be only a fragment of its pathway.

1. 4-amino-4-deoxychorismate synthase, EC 2.6.1.85
   Chorismate + gln-L -> glu-L + 4-amino-4-deoxychorismate  (cytosol)

2. 4-aminobenzoate synthase, EC 4.1.3.38
   4-amino-4-deoxychorismate -> Pyruvate + H+ + 4-Aminobenzoate  (cytosol)

3. Dihydropteroate synthase, EC 2.5.1.15
   4-Aminobenzoate + 6-hydroxymethyl-dihydropterin pyrophosphate -> Diphosphate + Dihydropteroate  (cytosol)

4. Dihydrofolate synthase, EC 6.3.2.12, 6.3.2.17
   ATP C10H12N5O13P3 + Dihydropteroate + glu-L -> ADP C10H12N5O10P2 + H+ + 7,8-Dihydrofolate + Phosphate  (cytosol)

5. Glutamyl-tRNA synthetase, EC 6.1.1, 6.1.1.17, 6.1.1.24
   ATP C10H12N5O13P3 + glu-L + TRNA (Glu) -> Diphosphate + AMP C10H12N5O7P + L-Glutamyl-tRNA(Glu)  (cytosol)

6. Glutamyl-tRNA reductase, EC 1.2.1.70
   L-Glutamyl-tRNA(Glu) + H+ + NADPH -> L-Glutamate 1-semialdehyde + NADP+ + TRNA (Glu)  (cytosol)

7. Glutamate-1-semialdehyde aminotransferase, EC 5.4.3.8
   L-Glutamate 1-semialdehyde <-> 5-Amino-4-oxopentanoate  (cytosol)

8. Porphobilinogen synthase, EC 4.2.1.24
   2 5-Amino-4-oxopentanoate -> H+ + 2 H2O + Porphobilinogen  (cytosol)

9. Hydroxymethylbilane synthase, EC 2.5.1.61, 4.3.1.8
   H2O + 4 Porphobilinogen -> Hydroxymethylbilane + 4 Ammonium  (cytosol)

10. O-Phospho-4-hydroxy-L-threonine:2-oxoglutarate aminotransferase, EC 2.6.1.52
   glu-L + 2-Oxo-3-hydroxy-4-phosphobutanoate <-> 2-Oxoglutarate + O-Phospho-4-hydroxy-L-threonine  (cytosol)

11. Adenosyl cobinamide kinase, EC 2.7.1.156
   Adenosyl cobinamide + ATP C10H12N5O13P3 -> ADP C10H12N5O10P2 + H+ + Adenosyl cobinamide phosphate  (cytosol)

12. Adenosyl cobinamide phosphate guanyltransferase, EC 2.7.7.62
   Adenosyl cobinamide phosphate + GTP C10H12N5O14P3 + H+ -> Adenosine-GDP-cobinamide + Diphosphate  (cytosol)

13. Adenosylcobalamin 5'-phosphate synthase, EC 2.7.8.26
   Adenosine-GDP-cobinamide + N1-(alpha-D-ribosyl)-5,6-dimethylbenzimidazole -> H+ + GMP C10H12N5O8P + Adenosylcobalamin  (cytosol)

14. Cob(I)alamin adenosyltransferase, EC 2.5.1.17
   ATP C10H12N5O13P3 + Cob(I)alamin + H+ <-> Adenosylcobalamin + Inorganic triphosphate  (cytosol)

15. L-aspartate oxidase
   asp-L + Ubiquinone-8 -> H+ + Iminoaspartate + Ubiquinol-8  (cytosol)

16. Quinolinate synthase, EC 2.5.1.72
   Dihydroxyacetone phosphate + Iminoaspartate -> 2 H2O + Quinolinate + Phosphate  (cytosol)

17. Nicotinate-nucleotide diphosphorylase (carboxylating), EC 2.4.2.19
   2 H+ + 5-Phospho-alpha-D-ribose 1-diphosphate + Quinolinate -> CO2 + Diphosphate + Nicotinate D-ribonucleotide  (cytosol)

18. Nicotinate-nucleotide dimethylbenzimidazole phosphoribosyltransferase, EC 2.4.2.21
   5,6-Dimethylbenzimidazole + Nicotinate D-ribonucleotide -> H+ + Nicotinate + N1-(5-Phospho-alpha-D-ribosyl)-5,6-dimethylbenzimidazole  (cytosol)

19. Alpha-ribazole 5-phosphate phosphatase, EC 3.1.3.73
   N1-(5-Phospho-alpha-D-ribosyl)-5,6-dimethylbenzimidazole + H2O -> N1-(alpha-D-ribosyl)-5,6-dimethylbenzimidazole + Phosphate  (cytosol)

20. Biotin sulfoxide reductase
   D-biotin d-sulfoxide + H+ + NADH -> H2O + Biotin + NAD+  (cytosol)

21. Tungsten bispterin guanine dinucleotide synthase (single GDP)
   Tungsten bispterin cofactor + GTP C10H12N5O14P3 + H+ -> Diphosphate + Tungsten bispterin cofactor mono-guanine dinucleotide  (cytosol)

22. 7-cyano-7-carbaguanine synthase, EC 6.3.4.20
   ATP C10H12N5O13P3 + 7-deaza-7-carboxyguanine + Ammonium -> ADP C10H12N5O10P2 + H+ + 7-cyano-7-carbaguanine + H2O + Phosphate  (cytosol)

23. 7-cyano-7-deazaguanine reductase, EC 1.7.1.13
   3 H+ + 2 NADPH + 7-cyano-7-carbaguanine -> 2 NADP+ + 7-aminomethyl-7-deazaguanine  (cytosol)

24. Chorismate pyruvate lyase, EC 4.1.3.40
   Chorismate -> Pyruvate + 4-Hydroxybenzoate  (cytosol)

25. Hydroxybenzoate octaprenyltransferase, EC 2.5.1.39
   4-Hydroxybenzoate + All-trans-Octaprenyl diphosphate -> 3-Octaprenyl-4-hydroxybenzoate + Diphosphate  (cytosol)

26. Octaprenyl-hydroxybenzoate decarboxylase, EC 4.1.1.98
   3-Octaprenyl-4-hydroxybenzoate + H+ -> CO2 + 2-Octaprenylphenol  (cytosol)

27. 2-Octaprenylphenol hydroxylase
   2-Octaprenylphenol + 0.5 O2 -> 2-Octaprenyl-6-hydroxyphenol  (cytosol)

28. 2-octaprenyl-6-hydroxyphenol methylase, EC 2.1.1.222
   2-Octaprenyl-6-hydroxyphenol + S-Adenosyl-L-methionine -> H+ + 2-Octaprenyl-6-methoxyphenol + S-Adenosyl-L-homocysteine  (cytosol)

29. 2-octaprenyl-6-methoxyphenol hydroxylase
   2-Octaprenyl-6-methoxyphenol + 0.5 O2 -> 2-Octaprenyl-6-methoxy-1,4-benzoquinol  (cytosol)

30. 2-octaprenyl-6-methoxyphenol hydroxylase (anaerobic)
   2-Octaprenyl-6-methoxyphenol + 2 ATP C10H12N5O13P3 + 3 H2O + NAD+ -> 2 ADP C10H12N5O10P2 + 3 H+ + 2-Octaprenyl-6-methoxy-1,4-benzoquinol + 2 Phosphate + NADH  (cytosol)

31. Cyclic pyranopterin monophosphate synthase, EC 4.1.99.18
   GTP C10H12N5O14P3 + H2O -> Diphosphate + Cyclic pyranopterin monophosphate  (cytosol)

32. Molybdopterin synthase
   Cyclic pyranopterin monophosphate + Copper + 2 MoaD Protein with thiocarboxylate -> Molybdopterin + 5 H+ + 2 MoaD Protein with carboxylate  (cytosol)

33. Molybdopterin adenylyltransferase, EC 2.7.7.75
   ATP C10H12N5O13P3 + H+ + Molybdopterin -> Diphosphate + Adenylated molybdopterin  (cytosol)

34. Bis-molybdenum cofactor synthase
   Molybdenum cofactor + Adenylated molybdopterin -> Copper + Bis-molybdenum cofactor + AMP C10H12N5O7P  (cytosol)

35. Bis-molybdopterin guanine dinucleotide synthase (single GDP)
   Bis-molybdenum cofactor + GTP C10H12N5O14P3 + H+ -> Bis-molybdopterin mono-guanine dinucleotide + Diphosphate  (cytosol)

36. Dethiobiotin synthase, EC 6.3.3.3
   ATP C10H12N5O13P3 + CO2 + 7,8-Diaminononanoate -> ADP C10H12N5O10P2 + 3 H+ + Phosphate + Dethiobiotin  (cytosol)

37. Biotin synthase
   [2Fe-2S] iron-sulfur cluster + S-Adenosyl-L-methionine + Dethiobiotin -> H+ + Biotin + dad-5 + [2Fe-1S] desulfurated iron-sulfur cluster + met-L  (cytosol)

38. ISC [2Fe-2S] regeneration
   [2Fe-1S] desulfurated iron-sulfur cluster + IscS with bound sulfur + IscU scaffold protein -> 4 H+ + iscu-2fe2s + IscS sulfur acceptor protein  (cytosol)

39. ISC Cysteine desulfuration
   cys-L + IscS sulfur acceptor protein -> ala-L + IscS with bound sulfur  (cytosol)

40. 8-amino-7-oxononanoate synthase, EC 2.3.1.47
   ala-L + Pimeloyl-[acyl-carrier protein] -> CO2 + ACP + 8-Amino-7-oxononanoate  (cytosol)

41. ISC [2Fe-2S] Synthesis
   FADH2 + 2 Fe2+ + 2 IscS with bound sulfur + IscU scaffold protein -> 6 H+ + FAD + iscu-2fe2s + 2 IscS sulfur acceptor protein  (cytosol)

42. ISC [2Fe-2S] Synthesis II
   FADH2 + 2 Fe2+ + 2 IscS with bound sulfur + iscu-2fe2s -> 6 H+ + iscu-2fe2s2 + FAD + 2 IscS sulfur acceptor protein  (cytosol)

43. ISC [2Fe-2S] Transfer
   4 H+ + iscu-2fe2s -> IscU scaffold protein + [2Fe-2S] iron-sulfur cluster  (cytosol)

44. Thiazole phosphate synthesis
   ATP C10H12N5O13P3 + Dehydroglycine + 1-deoxy-D-xylulose 5-phosphate + H+ + IscS with bound sulfur + NADPH -> CO2 + NADP+ + 2 H2O + Diphosphate + AMP C10H12N5O7P + 4-Methyl-5-(2-phosphoethyl)-thiazole + IscS sulfur acceptor protein  (cytosol)

45. 2,3-dihydro-2,3-dihydroxybenzoate dehydrogenase, EC 1.3.1.28
   2,3-Dihydro-2,3-dihydroxybenzoate + NAD+ <-> H+ + 2,3-Dihydroxybenzoate + NADH  (cytosol)

46. 2,3-dihydroxybenzoylserine hydrolase
   2,3-dihydroxybenzoylserine + H2O -> 2,3-Dihydroxybenzoate + ser-L  (cytosol)

47. (L-seryl)adenylate synthase
   ATP C10H12N5O13P3 + H+ + ser-L <-> L-seryl-AMP + Diphosphate  (cytosol)

48. 1,4-dihydroxy-2-napthoyl-CoA thioesterase
   1,4-dihydroxy-2-napthoyl-CoA + H2O -> H+ + 1,4-Dihydroxy-2-naphthoate + CoA  (cytosol)

49. 1,4-dihydroxy-2-naphthoate octaprenyltransferase, EC 2.5.1.74
   1,4-Dihydroxy-2-naphthoate + H+ + All-trans-Octaprenyl diphosphate -> CO2 + 2-Demethylmenaquinol 8 + Diphosphate  (cytosol)

50. S-adenosylmethione:2-demthylmenaquinole methyltransferase (menaquinone 8), EC 2.1.1.163
   2-Demethylmenaquinol 8 + S-Adenosyl-L-methionine -> H+ + Menaquinol 8 + S-Adenosyl-L-homocysteine  (cytosol)

51. Dihydroneopterin aldolase reversible, EC 4.1.2.25
   Dihydroneopterin <-> Glycolaldehyde + 6-hydroxymethyl dihydropterin  (cytosol)

52. 6-hydroxymethyl-dihydropterin pyrophosphokinase, EC 2.7.6.3
   6-hydroxymethyl dihydropterin + ATP C10H12N5O13P3 -> H+ + AMP C10H12N5O7P + 6-hydroxymethyl-dihydropterin pyrophosphate  (cytosol)

53. Dihydroneopterin epimerase
   Dihydroneopterin <-> Dihydromonapterin  (cytosol)

54. Dihydromonapterin reductase
   Dihydromonapterin + H+ + NADPH -> NADP+ + Tetrahydromonapterin  (cytosol)

55. Diaminohydroxyphosphoribosylaminopryrimidine deaminase (25drapp), EC 3.5.4.26
   2,5-Diamino-6-(ribosylamino)-4-(3H)-pyrimidinone 5'-phosphate + H+ + H2O -> 5-Amino-6-(5'-phosphoribosylamino)uracil + Ammonium  (cytosol)

56. 5-amino-6-(5-phosphoribosylamino)uracil reductase, EC 1.1.1.193
   5-Amino-6-(5'-phosphoribosylamino)uracil + H+ + NADPH -> NADP+ + 5-Amino-6-(5'-phosphoribitylamino)uracil  (cytosol)

57. Pyrimidine phosphatase, EC 3.1.3.-, 3.1.3.104
   5-Amino-6-(5'-phosphoribitylamino)uracil + H2O -> 4-(1-D-Ribitylamino)-5-aminouracil + Phosphate  (cytosol)

58. Riboflavin synthase, EC 2.5.1.78, 2.5.1.9
   4-(1-D-Ribitylamino)-5-aminouracil + 3,4-dihydroxy-2-butanone 4-phosphate -> 6,7-Dimethyl-8-(1-D-ribityl)lumazine + 2 H2O + Phosphate  (cytosol)

59. Riboflavin synthase, EC 2.5.1.9
   2 6,7-Dimethyl-8-(1-D-ribityl)lumazine -> 4-(1-D-Ribitylamino)-5-aminouracil + Riboflavin C17H20N4O6  (cytosol)

60. Flavin reductase (NAD), EC 1.5.1.36, 1.5.1.41
   H+ + NADH + Riboflavin C17H20N4O6 -> Reduced riboflavin + NAD+  (cytosol)

61. 1-Deoxy-D-xylulose kinase, EC 2.7.1
   ATP C10H12N5O13P3 + 1-deoxy-D-xylulose -> ADP C10H12N5O10P2 + H+ + 1-deoxy-D-xylulose 5-phosphate  (cytosol)

62. Erythrose 4-phosphate dehydrogenase, EC 1.2.1.72
   D-Erythrose 4-phosphate + H2O + NAD+ <-> 2 H+ + 4-Phospho-D-erythronate + NADH  (cytosol)

63. Erythronate 4-phosphate (4per) dehydrogenase, EC 1.1.1.290
   4-Phospho-D-erythronate + NAD+ <-> 2-Oxo-3-hydroxy-4-phosphobutanoate + H+ + NADH  (cytosol)

64. FAD reductase, EC 1.5.1.36, 1.5.1.37, 1.5.1.45
   FAD + H+ + NADH -> FADH2 + NAD+  (cytosol)

65. Formaldehyde dehydrogenase, EC 1.1.1, 1.1.1.284
   Hydroxymethylglutathione + NAD+ <-> H+ + S-Formylglutathione + NADH  (cytosol)

66. FMN reductase, EC 1.5.1.-, 1.5.1.38, 1.5.1.39
   FMN C17H19N4O9P + H+ + NADPH -> NADP+ + Reduced FMN  (cytosol)

67. Guanosine 3'-diphosphate 5'-triphosphate 3'-diphosphatase, EC 3.1.7.2
   Guanosine 3'-diphosphate 5'-triphosphate + H2O -> Diphosphate + GTP C10H12N5O14P3  (cytosol)

68. Glutathione hydralase (periplasmic), EC 3.4.19, 3.4.19.13
   Reduced glutathione + H2O -> glu-L + Cys Gly C5H10N2O3S  (periplasm)

69. Glutathione synthetase, EC 6.3.2.3
   ATP C10H12N5O13P3 + Gamma-L-Glutamyl-L-cysteine + Glycine -> Reduced glutathione + ADP C10H12N5O10P2 + H+ + Phosphate  (cytosol)

70. GTP cyclohydrolase I, EC 3.5.4.16
   GTP C10H12N5O14P3 + H2O -> 2-Amino-4-hydroxy-6-(erythro-1,2,3-trihydroxypropyl)dihydropteridine triphosphate + H+ + Formate  (cytosol)

71. 6-carboxy-5,6,7,8-tetrahydropterin synthase, EC 4.1.2.50
   2-Amino-4-hydroxy-6-(erythro-1,2,3-trihydroxypropyl)dihydropteridine triphosphate + H2O -> H+ + 6-carboxy-5,6,7,8-tetrahydropterin + Acetaldehyde + Inorganic triphosphate  (cytosol)

72. Dihydroneopterin triphosphate 2'-epimerase, EC 5.1.99.
   2-Amino-4-hydroxy-6-(erythro-1,2,3-trihydroxypropyl)dihydropteridine triphosphate <-> Dihydromonapterin-triphosphate  (cytosol)

73. Hydroxyethylthiazole kinase, EC 2.7.1.50
   4-Methyl-5-(2-hydroxyethyl)-thiazole + ATP C10H12N5O13P3 -> ADP C10H12N5O10P2 + H+ + 4-Methyl-5-(2-phosphoethyl)-thiazole  (cytosol)

74. ISC [4Fe-4S] Transfer
   4 H+ + iscu-4fe4s -> IscU scaffold protein + [4Fe-4S] iron-sulfur cluster  (cytosol)

75. Iron-sulfur cluster damage (peroxide, spontaneous)
   2 [4Fe-4S] iron-sulfur cluster + 2 H+ + Hydrogen peroxide -> 2 Iron (Fe3+) + 2 [3Fe-4S] damaged iron-sulfur cluster + 2 H2O  (cytosol)

76. Fe(III) reduction
   FADH2 + 2 Iron (Fe3+) -> 2 H+ + 2 Fe2+ + FAD  (cytosol)

77. Sirohydrochlorin ferrochelatase, EC 4.99.1.4
   Fe2+ + Sirohydrochlorin -> 3 H+ + Siroheme C42H36FeN4O16  (cytosol)

78. Iron-sulfur cluster damage (nitrous oxide, spontaneous)
   2 [4Fe-4S] iron-sulfur cluster + 2 H+ + 2 Nitric oxide -> 2 Iron (Fe3+) + 2 [3Fe-4S] damaged iron-sulfur cluster + H2O + Nitrous oxide  (cytosol)

79. Isochorismate synthase, EC 5.4.4.2
   Chorismate <-> Isochorismate  (cytosol)

80. Lipoate-ATP adenylate transferase, EC 2.7.7.63, 6.3.1.20
   ATP C10H12N5O13P3 + Lipoate -> Diphosphate + Lipoyl-AMP  (cytosol)

81. Lipoyl(octanoyl) transferase
   H+ + Octanoyl-ACP (n-C8:0ACP) -> Octanoate (protein bound) + ACP  (cytosol)

82. 2-C-methyl-D-erythritol 2,4-cyclodiphosphate synthase, EC 4.6.1.12
   2-phospho-4-(cytidine 5'-diphospho)-2-C-methyl-D-erythritol -> CMP C9H12N3O8P + 2-C-methyl-D-erythritol 2,4-cyclodiphosphate  (cytosol)

83. 2C-methyl-D-erythritol 2,4 cyclodiphosphate dehydratase
   2-C-methyl-D-erythritol 2,4-cyclodiphosphate + 2 Flavodoxin reduced + H+ -> 2 Flavodoxin semi oxidized + H2O + 1-hydroxy-2-methyl-2-(E)-butenyl 4-diphosphate  (cytosol)

84. 1-hydroxy-2-methyl-2-(E)-butenyl 4-diphosphate reductase (dmpp), EC 1.17.1.2
   H+ + 1-hydroxy-2-methyl-2-(E)-butenyl 4-diphosphate + NADH -> Dimethylallyl diphosphate + H2O + NAD+  (cytosol)

85. Dimethylallyltranstransferase, EC 2.5.1.1
   Dimethylallyl diphosphate + Isopentenyl diphosphate -> Diphosphate + Geranyl diphosphate  (cytosol)

86. Geranyltranstransferase, EC 2.5.1.10
   Geranyl diphosphate + Isopentenyl diphosphate -> Farnesyl diphosphate + Diphosphate  (cytosol)

87. Heme O synthase, EC 2.5.1.-
   Farnesyl diphosphate + H2O + Protoheme C34H30FeN4O4 -> Diphosphate + Heme O C49H56FeN4O5  (cytosol)

88. Isopentenyl-diphosphate D-isomerase, EC 5.3.3.2
   Isopentenyl diphosphate <-> Dimethylallyl diphosphate  (cytosol)

89. 1-hydroxy-2-methyl-2-(E)-butenyl 4-diphosphate reductase (ipdp), EC 1.17.1.2
   H+ + 1-hydroxy-2-methyl-2-(E)-butenyl 4-diphosphate + NADH -> H2O + Isopentenyl diphosphate + NAD+  (cytosol)

90. 2-C-methyl-D-erythritol 4-phosphate cytidylyltransferase, EC 2.7.7.60
   2-C-methyl-D-erythritol 4-phosphate + CTP C9H12N3O14P3 + H+ -> 4-(cytidine 5'-diphospho)-2-C-methyl-D-erythritol + Diphosphate  (cytosol)

91. Molybdopterin cytidine dinucleotide synthase
   CTP C9H12N3O14P3 + H+ + Molybdenum cofactor -> Molybdopterin cytosine dinucleotide + Diphosphate  (cytosol)

92. Molybdopterin guanine dinucleotide synthase
   GTP C10H12N5O14P3 + H+ + Molybdenum cofactor -> Molybdopterin guanine dinucleotide + Diphosphate  (cytosol)

93. 3-methyl-2-oxobutanoate hydroxymethyltransferase, EC 2.1.2.11
   3-Methyl-2-oxobutanoate + H2O + 5,10-Methylenetetrahydrofolate -> 5,6,7,8-Tetrahydrofolate + 2-Dehydropantoate  (cytosol)

94. 2-dehydropantoate 2-reductase, EC 1.1.1.169
   2-Dehydropantoate + H+ + NADPH -> NADP+ + (R)-Pantoate  (cytosol)

95. NAD diphosphatase, EC 3.6.1.22, 3.6.1.9
   H2O + NAD+ -> NMN C11H14N2O8P + 2 H+ + AMP C10H12N5O7P  (cytosol)

96. Nicotinamide-nucleotide adenylyltransferase, EC 2.7.7.1, 2.7.7.18
   ATP C10H12N5O13P3 + H+ + NMN C11H14N2O8P -> Diphosphate + NAD+  (cytosol)

97. Nicotinamide-nucleotide amidase, EC 3.5.1.42
   H2O + NMN C11H14N2O8P -> Ammonium + Nicotinate D-ribonucleotide  (cytosol)

98. NMN nucleosidase, EC 3.2.2.14
   H2O + NMN C11H14N2O8P -> H+ + Alpha-D-Ribose 5-phosphate + Nicotinamide  (cytosol)

99. NADP phosphatase, EC 3.1.3.-, 3.1.3.1, 3.1.3.2
   H2O + NADP+ -> Phosphate + NAD+  (cytosol)

100. 3-Oxo-glutaryl-[ACP] methyl ester reductase
   H+ + NADPH + 3-Oxo-glutaryl-[acyl-carrier protein] methyl ester -> NADP+ + 3-Hydroxyglutaryl-[acyl-carrier protein] methyl ester  (cytosol)

101. 3-Oxo-glutaryl-[ACP] methyl ester dehydratase, EC 4.2.1.59
   3-Hydroxyglutaryl-[acyl-carrier protein] methyl ester -> H2O + Enoylglutaryl-[acyl-carrier protein] methyl ester  (cytosol)

102. 2-Octaprenyl-3-methyl-6-methoxy-1,4-benzoquinol hydroxylase (anaerobic)
   2-Octaprenyl-3-methyl-6-methoxy- 1,4-benzoquinol + 2 ATP C10H12N5O13P3 + 3 H2O + NAD+ -> 2 ADP C10H12N5O10P2 + 3 H+ + 2-Octaprenyl-3-methyl-5-hydroxy-6-methoxy-1,4-benzoquinol + 2 Phosphate + NADH  (cytosol)

103. 3-Dimethylubiquinonol 3-methyltransferase, EC 2.1.1.64
   2-Octaprenyl-3-methyl-5-hydroxy-6-methoxy-1,4-benzoquinol + S-Adenosyl-L-methionine -> H+ + Ubiquinol-8 + S-Adenosyl-L-homocysteine  (cytosol)

104. 3-Oxo-pimeloyl-[ACP] methyl ester synthase
   Glutaryl-[acyl-carrier protein] methyl ester + H+ + Malonyl-[acyl-carrier protein] -> CO2 + ACP + 3-Oxo-pimeloyl-[acyl-carrier protein] methyl ester  (cytosol)

105. 3-Oxo-pimeloyl-[ACP] methyl ester reductase
   H+ + NADPH + 3-Oxo-pimeloyl-[acyl-carrier protein] methyl ester -> NADP+ + 3-Hydroxypimeloyl-[acyl-carrier protein] methyl ester  (cytosol)

106. 3-Oxo-pimeloyl-[ACP] methyl ester dehydratase, EC 4.2.1.59
   3-Hydroxypimeloyl-[acyl-carrier protein] methyl ester -> Enoylpimeloyl-[acyl-carrier protein] methyl ester + H2O  (cytosol)

107. Enoylpimeloyl-[ACP] methyl ester reductase, EC 1.3.1.10
   Enoylpimeloyl-[acyl-carrier protein] methyl ester + H+ + NADPH -> Pimeloyl-[acyl-carrier protein] methyl ester + NADP+  (cytosol)

108. Pimeloyl-[ACP] methyl ester esterase, EC 3.1.1.85
   H2O + Pimeloyl-[acyl-carrier protein] methyl ester -> Pimeloyl-[acyl-carrier protein] + Methanol  (cytosol)

109. Phosphomethylpyrimidine kinase, EC 2.7.4.7
   4-Amino-2-methyl-5-phosphomethylpyrimidine + ATP C10H12N5O13P3 -> ADP C10H12N5O10P2 + 2-Methyl-4-amino-5-hydroxymethylpyrimidine diphosphate  (cytosol)

110. Pantothenate kinase, EC 2.7.1.33
   ATP C10H12N5O13P3 + (R)-Pantothenate -> ADP C10H12N5O10P2 + H+ + D-4'-Phosphopantothenate  (cytosol)

111. Phosphopantothenate-cysteine ligase, EC 6.3.2.5
   D-4'-Phosphopantothenate + CTP C9H12N3O14P3 + cys-L -> H+ + N-((R)-4-Phosphopantothenoyl)-L-cysteine + Diphosphate + CMP C9H12N3O8P  (cytosol)

112. Phosphopantothenoylcysteine decarboxylase, EC 4.1.1.36
   N-((R)-4-Phosphopantothenoyl)-L-cysteine + H+ -> CO2 + Pantetheine 4'-phosphate  (cytosol)

113. Pantetheine-phosphate adenylyltransferase, EC 2.7.7.3
   ATP C10H12N5O13P3 + H+ + Pantetheine 4'-phosphate -> Dephospho-CoA + Diphosphate  (cytosol)

114. Dephospho-CoA kinase, EC 2.7.1.24
   ATP C10H12N5O13P3 + Dephospho-CoA -> ADP C10H12N5O10P2 + H+ + CoA  (cytosol)

115. Triphosphoribosyl-dephospho-CoA synthase, EC 2.4.2.52
   ATP C10H12N5O13P3 + Dephospho-CoA -> 2'-(5''-triphosphoribosyl)-3'-dephospho-CoA + Adenine  (cytosol)

116. Protoporphyrinogen oxidase (anaerobic), EC 1.3.3.4
   3 Fumarate + Protoporphyrinogen IX -> 3 Succinate + Protoporphyrin  (cytosol)

117. Pyridoxine kinase, EC 2.7.1.35
   ATP C10H12N5O13P3 + Pyridoxine -> ADP C10H12N5O10P2 + H+ + Pyridoxine 5'-phosphate  (cytosol)

118. Pyridoxine 5'-phosphate oxidase (anaerboic
   NAD+ + Pyridoxine 5'-phosphate -> H+ + Pyridoxal 5'-phosphate + NADH  (cytosol)

119. D-alanine transaminase
   ala-D + Pyridoxal 5'-phosphate -> Pyruvate + Pyridoxamine 5'-phosphate  (cytosol)

120. Hypothetical enyme, EC 3.1.3.74
   H2O + Pyridoxamine 5'-phosphate -> Pyridoxamine + Phosphate  (cytosol)

121. Pyridoxamine kinase, EC 2.7.1.35
   ATP C10H12N5O13P3 + Pyridoxamine -> Pyridoxamine 5'-phosphate + ADP C10H12N5O10P2 + H+  (cytosol)

122. Pyridoxal 5-phosphate phosphatase, EC 3.1.3.74
   H2O + Pyridoxal 5'-phosphate -> Pyridoxal + Phosphate  (cytosol)

123. Pyridoxine 5'-phosphate oxidase, EC 1.4.3.5
   O2 + Pyridoxine 5'-phosphate -> Hydrogen peroxide + Pyridoxal 5'-phosphate  (cytosol)

124. SUF Cysteine desulfuration
   cys-L + SufSE sulfur acceptor complex -> ala-L + SufSE with bound sulfur  (cytosol)

125. O-succinylbenzoate-CoA synthase, EC 4.2.1.113
   2-Succinyl-6-hydroxy-2,4-cyclohexadiene-1-carboxylate -> O-Succinylbenzoate + H2O  (cytosol)

126. Thiamin pyrophosphatase, EC 3.6.1, 3.6.1.-, 3.6.1.15
   H2O + Thiamine diphosphate -> H+ + Thiamin monophosphate + Phosphate  (cytosol)

127. ThDP adenylyl transferase, EC 2.7.7
   ADP C10H12N5O10P2 + H+ + Thiamine diphosphate -> Adenosine thiamine triphosphate + Phosphate  (cytosol)

128. Uroporphyrinogen methyltransferase, EC 2.1.1.107
   2 S-Adenosyl-L-methionine + Uroporphyrinogen III -> H+ + Dihydrosirohydrochlorin + 2 S-Adenosyl-L-homocysteine  (cytosol)

129. Sirohydrochlorin dehydrogenase (NAD), EC 1.3.1.76
   Dihydrosirohydrochlorin + NAD+ -> H+ + Sirohydrochlorin + NADH  (cytosol)

130. Uroporphyrinogen decarboxylase (uroporphyrinogen III), EC 4.1.1.37
   4 H+ + Uroporphyrinogen III -> Coproporphyrinogen III + 4 CO2  (cytosol)